Cofactor and Prosthetic Group Biosynthesis in Chlamydia avium 10DC88
Subsystem of KBase model GCF_000583875.1, a genome-scale metabolic model of Chlamydia avium 10DC88. It holds 6 reactions and 2 genes.
The model file names no subsystems; reactions are grouped by the subsystem or pathway that their identifiers have in BiGG, VMH, KEGG or MetaCyc, so a group may be only a fragment of its pathway.

1. Biotin synthase (rxn08180_c0), EC 2.8.1.6
   S-Adenosyl-L-methionine + S + Dethiobiotin → L-Methionine + H+ + BIOT + 5'-Deoxyadenosine  (cytosol)
   Genes: RT28_RS02355

2. S-adenosylmethione:2-demethylmenaquinone methyltransferase (rxn10094_c0)
   S-Adenosyl-L-methionine + 2-Demethylmenaquinone 8 → S-Adenosyl-homocysteine + H+ + Menaquinone 8  (cytosol)
   Genes: RT28_RS00270

3. 2C-methyl-D-erythritol 2,4 cyclodiphosphate dehydratase (rxn05293_c0)
   NADH + H+ + 2-C-methyl-D-erythritol2-4-cyclodiphosphate → H2O + NAD + 1-Hydroxy-2-methyl-2-butenyl 4-diphosphate  (cytosol)

4. thiazole phosphate synthesis (rxn09310_c0)
   ATP + L-Tyrosine + L-Cysteine + 1-deoxy-D-xylulose5-phosphate → H2O + CO2 + PPi + AMP + L-Alanine + 2 H+ + 4-Methyl-5--2-phosphoethyl-thiazole + 4-Hydroxy-benzylalcohol  (cytosol)

5. 4-amino-2-methyl-5-phosphomethylpyrimidine synthetase (rxn08131_c0)
   H2O + NAD + AIR → NADH + 2 Formate + 4 H+ + 4-Amino-5-phosphomethyl-2-methylpyrimidine  (cytosol)

6. 2-Methyl-4-amino-5-hydroxymethylpyrimidine diphosphatase (rxn07971_c0)
   Phosphate + 2 H+ + 4-Amino-5-phosphomethyl-2-methylpyrimidine → H2O + 4-Amino-2-methyl-5-diphosphomethylpyrimidine  (cytosol)

Genes: RT28_RS02355, RT28_RS00270